Transport, extracellular in Enterococcus faecium E0269 (part 1 of 2)
Subsystem of AGORA2 Enterococcus faecium E0269, a genome-scale metabolic model of Enterococcus faecium E0269, version 2.01. It holds 158 reactions and 176 genes.

1. 1,2 diacylglycerol transport (extracellular to cytoplasm, n-C18:0) (12DGR180ti)
   1,2-Diacyl-sn-glycerol (dioctadecanoyl, n-C18:0) [extracellular space] → 1,2-Diacyl-sn-glycerol (dioctadecanoyl, n-C18:0) [cytosol]

2. 1,5-Diaminopentane (cadaverine) export (15DAPt)
   1,5-Diaminopentane [cytosol] → 1,5-Diaminopentane [extracellular space]

3. 2-Oxobutanoate transport via proton symport, reversible (2OBUTt2r)
   2-Oxobutanoate [extracellular space] + proton [extracellular space] ⇌ 2-Oxobutanoate [cytosol] + proton [cytosol]

4. Acetaldehyde Reversible Transport (ACALDt)
   Acetaldehyde [extracellular space] ⇌ Acetaldehyde [cytosol]
   MetaNetX MNXR95212

5. N-acetylglucosamine transport via proton symport irreversible (ACGAMt2)
   N-acetyl-D-glucosamine [extracellular space] + proton [extracellular space] → N-acetyl-D-glucosamine [cytosol] + proton [cytosol]

6. N-Acetyl-D-glucosamine transport via PEP:Pyr PTS (ACGApts), EC 2.7.1.69
   N-acetyl-D-glucosamine [extracellular space] + Phosphoenolpyruvate [cytosol] → N-acetyl-D-glucosamine 6-phosphate(2-) [cytosol] + Pyruvate [cytosol]
   Genes: OGE_RS15155 and unknown gene and (OGE_RS09570 or OGE_RS17565 or OGE_RS16310) and (OGE_RS16310 or OGE_RS17565 or OGE_RS09570)
   MetaNetX MNXR81468

7. R acetoin diffusion (ACTNdiff)
   (R)-Acetoin [extracellular space] ⇌ (R)-Acetoin [cytosol]

8. acetate transporter (ACtr)
   Acetate [extracellular space] ⇌ Acetate [cytosol]

9. Adenosine Transport Cnt3 (ADNCNT3tc)
   Adenosine [extracellular space] + proton [extracellular space] ⇌ Adenosine [cytosol] + proton [cytosol]
   MetaNetX MNXR491

10. Adenosylcobalamin transport via ABC system (ADOCBLabc)
   Adenosylcobalamin [extracellular space] + ATP [cytosol] + Water [cytosol] → Adenosylcobalamin [cytosol] + ADP [cytosol] + proton [cytosol] + hydrogenphosphate [cytosol]
   Genes: 1138883.3.1118_58.peg
   MetaNetX MNXR79875

11. L-alanyl-L-aspartate transport via ABC system (ALAASPabc)
   L-alanyl-L-aspartate [extracellular space] + ATP [cytosol] + Water [cytosol] → ADP [cytosol] + L-alanyl-L-aspartate [cytosol] + proton [cytosol] + hydrogenphosphate [cytosol]
   Genes: (OGE_RS12295 or OGE_RS14635) or (OGE_RS12305 or OGE_RS14625) or (OGE_RS12290 or OGE_RS14630) or (OGE_RS14610 or OGE_RS12310)
   MetaNetX MNXR66728

12. L-alanyl-L-glutamine transport via ABC system (ALAGLNabc)
   L-alanyl-L-glutamine [extracellular space] + ATP [cytosol] + Water [cytosol] → ADP [cytosol] + L-alanyl-L-glutamine [cytosol] + proton [cytosol] + hydrogenphosphate [cytosol]
   Genes: (OGE_RS14635 or OGE_RS12295) or (OGE_RS14625 or OGE_RS12305) or (OGE_RS14630 or OGE_RS12290) or (OGE_RS12310 or OGE_RS14610)
   MetaNetX MNXR66733

13. L-alanyl-L-glutamate transport via ABC system (ALAGLUabc)
   L-alanyl-L-glutamate [extracellular space] + ATP [cytosol] + Water [cytosol] → ADP [cytosol] + L-alanyl-L-glutamate [cytosol] + proton [cytosol] + hydrogenphosphate [cytosol]
   Genes: (OGE_RS12295 or OGE_RS14635) or (OGE_RS14625 or OGE_RS12305) or (OGE_RS14630 or OGE_RS12290) or (OGE_RS12310 or OGE_RS14610)
   MetaNetX MNXR27782

14. L-alanylglycine transport via ABC system (ALAGLYabc)
   L-alanylglycine [extracellular space] + ATP [cytosol] + Water [cytosol] → ADP [cytosol] + L-alanylglycine [cytosol] + proton [cytosol] + hydrogenphosphate [cytosol]
   Genes: (OGE_RS12295 or OGE_RS14635) or (OGE_RS12305 or OGE_RS14625) or (OGE_RS14630 or OGE_RS12290) or (OGE_RS12310 or OGE_RS14610)
   MetaNetX MNXR66734

15. L-alanyl-L-histidine transport via ABC system (ALAHISabc)
   L-alanyl-L-histidine [extracellular space] + ATP [cytosol] + Water [cytosol] → ADP [cytosol] + L-alanyl-L-histidine [cytosol] + proton [cytosol] + hydrogenphosphate [cytosol]
   Genes: (OGE_RS12295 or OGE_RS14635) or (OGE_RS12305 or OGE_RS14625) or (OGE_RS12290 or OGE_RS14630) or (OGE_RS12310 or OGE_RS14610)
   MetaNetX MNXR66735

16. L-alanyl-L-leucine transport via ABC system (ALALEUabc)
   L-alanyl-L-leucine [extracellular space] + ATP [cytosol] + Water [cytosol] → ADP [cytosol] + L-alanyl-L-leucine [cytosol] + proton [cytosol] + hydrogenphosphate [cytosol]
   Genes: (OGE_RS14635 or OGE_RS12295) or (OGE_RS12305 or OGE_RS14625) or (OGE_RS12290 or OGE_RS14630) or (OGE_RS14610 or OGE_RS12310)
   MetaNetX MNXR66736

17. Transport of Alanine via Pat4 (ALAPAT4te)
   L-alanine [extracellular space] ⇌ L-alanine [cytosol]
   Genes: 1138883.3.561.peg or 1138883.3.1351.peg or 1138883.3.1489.peg

18. L-alanyl-L-threonine transport via ABC system (ALATHRabc)
   L-alanyl-L-threonine [extracellular space] + ATP [cytosol] + Water [cytosol] → ADP [cytosol] + L-alanyl-L-threonine [cytosol] + proton [cytosol] + hydrogenphosphate [cytosol]
   Genes: (OGE_RS12295 or OGE_RS14635) or (OGE_RS12305 or OGE_RS14625) or (OGE_RS12290 or OGE_RS14630) or (OGE_RS14610 or OGE_RS12310)
   MetaNetX MNXR79909

19. arbutin transport via PEP:Pyr PTS (ARBTpts)
   Arbutin [extracellular space] + Phosphoenolpyruvate [cytosol] → Arbutin 6-phosphate [cytosol] + Pyruvate [cytosol]
   Genes: OGE_RS15155 and (OGE_RS08815 or OGE_RS08820) and (OGE_RS08820 or OGE_RS08815) and (OGE_RS08820 or OGE_RS08815) and unknown gene
   MetaNetX MNXR27756

20. L-arabinose transport via ABC system (ARBabc), EC 3.6.3.17
   L-arabinose [extracellular space] + ATP [cytosol] + Water [cytosol] → ADP [cytosol] + L-arabinose [cytosol] + proton [cytosol] + hydrogenphosphate [cytosol]
   Genes: (OGE_RS18210 and OGE_RS18205 and OGE_RS18200) or OGE_RS14690 or OGE_RS10460 or OGE_RS10465 or OGE_RS10470
   MetaNetX MNXR774

21. L-arabinose transport via proton symport (ARBt2r)
   L-arabinose [extracellular space] + proton [extracellular space] ⇌ L-arabinose [cytosol] + proton [cytosol]
   Genes: OGE_RS14315
   MetaNetX MNXR775

22. L arginine transport in via proton symport (ARGt2)
   L-arginine [extracellular space] + proton [extracellular space] → L-arginine [cytosol] + proton [cytosol]
   MetaNetX MNXR786

23. Y+Lat2 Utilized Transport (r1667)
   L-arginine [extracellular space] + Ornithine [cytosol] ⇌ L-arginine [cytosol] + Ornithine [extracellular space]
   Genes: 1138883.3.551.peg or 1138883.3.649.peg or 1138883.3.802.peg
   MetaNetX MNXR30738

24. arsenobetaine transport in via ABC system (ARSENBabc)
   Arsenobetaine [extracellular space] + ATP [cytosol] + Water [cytosol] → ADP [cytosol] + Arsenobetaine [cytosol] + proton [cytosol] + hydrogenphosphate [cytosol]
   Genes: OGE_RS14140 and OGE_RS14145 and OGE_RS14145
   MetaNetX MNXR79898

25. Biotin transport via ABC system (BTNabc)
   ATP [cytosol] + Biotin [extracellular space] + Water [cytosol] → ADP [cytosol] + Biotin [cytosol] + proton [cytosol] + hydrogenphosphate [cytosol]
   Genes: 1138883.3.1328_16.peg
   MetaNetX MNXR27598

26. Calcium transport via proton antiport, irreversible (CAt4i)
   calcium(2+) [extracellular space] + proton [cytosol] → calcium(2+) [cytosol] + proton [extracellular space]
   MetaNetX MNXR1036

27. cadmium transport out via ABC system (CD2abc1), EC 3.6.3.3, 3.6.3.46
   ATP [cytosol] + Cadmium [cytosol] + Water [cytosol] → ADP [cytosol] + Cadmium [extracellular space] + proton [cytosol] + hydrogenphosphate [cytosol]
   Genes: OGE_RS07360 or OGE_RS15015 or OGE_RS10615 or OGE_RS07340 or OGE_RS07335
   MetaNetX MNXR19981

28. cadmium transport out via antiport, reversible (CD2t6r)
   Cadmium [cytosol] + proton [extracellular space] + potassium [extracellular space] ⇌ Cadmium [extracellular space] + proton [cytosol] + potassium [cytosol]
   Genes: OGE_RS15250
   MetaNetX MNXR79902

29. potassium transport via uniport reversible (facilitated diffusion) (Kt1r)
   potassium [extracellular space] ⇌ potassium [cytosol]
   MetaNetX MNXR3189

30. potassium proton antiporter irreversible (Kt3)
   proton [extracellular space] + potassium [cytosol] → proton [cytosol] + potassium [extracellular space]
   Genes: (OGE_RS14460 or OGE_RS08100) or OGE_RS15270

31. Zinc transport out via antiport (ZN2t4)
   proton [extracellular space] + potassium [extracellular space] + Zinc [cytosol] ⇌ proton [cytosol] + potassium [cytosol] + Zinc [extracellular space]
   Genes: OGE_RS15250
   MetaNetX MNXR27629

32. zinc transport via ABC system (ZNabc), EC 3.6.3.5
   ATP [cytosol] + Water [cytosol] + Zinc [extracellular space] → ADP [cytosol] + proton [cytosol] + hydrogenphosphate [cytosol] + Zinc [cytosol]
   Genes: OGE_RS17775 and OGE_RS17770 and OGE_RS17780
   MetaNetX MNXR5385

33. cellobiose transport via PEPPyr PTS (CELBpts)
   cellobiose [extracellular space] + Phosphoenolpyruvate [cytosol] → 6-Phospho-beta-D-glucosyl-(1,4)-D-glucose [cytosol] + Pyruvate [cytosol]
   Genes: ((OGE_RS13120 or OGE_RS15490 or OGE_RS18165 or OGE_RS17020) and (OGE_RS08800 or OGE_RS18175 or OGE_RS17025 or OGE_RS09690 or OGE_RS09585 or OGE_RS14215 or OGE_RS13105 or OGE_RS13100 or OGE_RS15485 or OGE_RS13125)) or (OGE_RS15495 or OGE_RS18155 or OGE_RS13115 or OGE_RS17030 or OGE_RS07845)
   MetaNetX MNXR66727

34. L-cysteinylglycine transport via ABC system (CGLYabc)
   ATP [cytosol] + L-cysteinylglycine [extracellular space] + Water [cytosol] → ADP [cytosol] + L-cysteinylglycine [cytosol] + proton [cytosol] + hydrogenphosphate [cytosol]
   Genes: (OGE_RS12295 or OGE_RS14635) or (OGE_RS14625 or OGE_RS12305) or (OGE_RS12290 or OGE_RS14630) or (OGE_RS12310 or OGE_RS14610)
   MetaNetX MNXR1130

35. choline transport via ABC system (CHLabc)
   ATP [cytosol] + Choline [extracellular space] + Water [cytosol] → ADP [cytosol] + Choline [cytosol] + proton [cytosol] + hydrogenphosphate [cytosol]
   Genes: OGE_RS12730 and OGE_RS12725 and OGE_RS12720 and OGE_RS12735
   MetaNetX MNXR1145

36. choline transport via proton symport, reversible (CHLt2r)
   Choline [extracellular space] + proton [extracellular space] ⇌ Choline [cytosol] + proton [cytosol]
   Genes: OGE_RS14470
   MetaNetX MNXR1146

37. Choline ABC transport (CHOLabc)
   ATP [cytosol] + Choline sulfate [extracellular space] + Water [cytosol] → ADP [cytosol] + Choline sulfate [cytosol] + proton [cytosol] + hydrogenphosphate [cytosol]
   Genes: OGE_RS12735 and OGE_RS12730 and OGE_RS12725 and OGE_RS12720
   MetaNetX MNXR1157

38. CO2 Transporter via Diffusion (CO2t)
   Carbon dioxide [extracellular space] ⇌ Carbon dioxide [cytosol]
   MetaNetX MNXR96810

39. cobalt transport in/out via permease (no H+) (COBALTt5)
   Co2+ [cytosol] ⇌ Co2+ [extracellular space]
   Genes: OGE_RS15615
   MetaNetX MNXR82021

40. L-carnitine transport via ABC system (CRNabc)
   ATP [cytosol] + L-Carnitine [extracellular space] + Water [cytosol] → ADP [cytosol] + L-Carnitine [cytosol] + proton [cytosol] + hydrogenphosphate [cytosol]
   Genes: OGE_RS12735 and OGE_RS12720 and OGE_RS12730 and OGE_RS12725
   MetaNetX MNXR93923

41. Crotono-betaine ABC transport (CTBTabc)
   ATP [cytosol] + crotonobetaine [extracellular space] + Water [cytosol] → ADP [cytosol] + crotonobetaine [cytosol] + proton [cytosol] + hydrogenphosphate [cytosol]
   Genes: OGE_RS14145 and OGE_RS14140 and OGE_RS14145
   MetaNetX MNXR1315

42. D-Alanine Transport via Proton Symport (DALAt2r)
   D-alanine [extracellular space] + proton [extracellular space] ⇌ D-alanine [cytosol] + proton [cytosol]
   Genes: (OGE_RS12535 or OGE_RS13180) or (unknown gene and (OGE_RS13180 or OGE_RS12535))
   MetaNetX MNXR97135

43. Gemcitabine (2,2-difluorodeoxycytidine) Purine nucleoside ABC transporter (DFDCYTDabc)
   ATP [cytosol] + Gemcitabine [extracellular space] + Water [cytosol] → ADP [cytosol] + Gemcitabine [cytosol] + proton [cytosol] + hydrogenphosphate [cytosol]

44. 2,2-Difluorodeoxyuridine export (DFDURIte)
   2,2-Difluorodeoxyuridine [cytosol] → 2,2-Difluorodeoxyuridine [extracellular space]

45. L-Dopa/Dopamine antiport (DOPA34DHPHEt)
   L-dopa [extracellular space] + Dopamine [cytosol] ⇌ L-dopa [cytosol] + Dopamine [extracellular space]
   Genes: 1138883.3.1488.peg or 1138883.3.1532.peg

46. L-Dopa/Dopamine antiport via Na+ and proton (DOPA34DHPHEt6)
   L-dopa [extracellular space] + Dopamine [cytosol] + proton [cytosol] + Sodium [extracellular space] ⇌ L-dopa [cytosol] + Dopamine [extracellular space] + proton [extracellular space] + Sodium [cytosol]
   Genes: 1138883.3.1533.peg

47. Deoxyribose transport via ABC system (DRIBabc)
   ATP [cytosol] + 2-deoxy-D-ribose [extracellular space] + Water [cytosol] → ADP [cytosol] + 2-deoxy-D-ribose [cytosol] + proton [cytosol] + hydrogenphosphate [cytosol]
   Genes: OGE_RS13570 and unknown genes
   MetaNetX MNXR53371

48. d_Serine transport via proton symport (DSERt2r)
   proton [extracellular space] + D-serine [extracellular space] ⇌ proton [cytosol] + D-serine [cytosol]
   Genes: OGE_RS12535 or OGE_RS13180
   MetaNetX MNXR1803

49. D-Lactate Transport via Proton Symport (D_LACt2)
   proton [extracellular space] + D-lactate [extracellular space] ⇌ proton [cytosol] + D-lactate [cytosol]
   MetaNetX MNXR97838

50. ethanol reversible transport via proton symport (ETOHt2r)
   Ethanol [extracellular space] + proton [extracellular space] ⇌ Ethanol [cytosol] + proton [cytosol]

51. iron (II) transport via ABC system (FE2abc)
   ATP [cytosol] + Fe2+ [extracellular space] + Water [cytosol] → ADP [cytosol] + Fe2+ [cytosol] + proton [cytosol] + hydrogenphosphate [cytosol]
   Genes: OGE_RS14125 or OGE_RS14120
   MetaNetX MNXR2211

52. iron (III) transport via ABC system (FE3abc), EC 3.6.3.30
   ATP [cytosol] + Fe3+ [extracellular space] + Water [cytosol] → ADP [cytosol] + Fe3+ [cytosol] + proton [cytosol] + hydrogenphosphate [cytosol]
   MetaNetX MNXR2227

53. Ferrichrome transport via ABC module (FECRMabc)
   ATP [cytosol] + Ferrichrome [extracellular space] + Water [cytosol] → ADP [cytosol] + Ferrichrome [cytosol] + proton [cytosol] + hydrogenphosphate [cytosol]
   Genes: OGE_RS12360 and OGE_RS12345 and OGE_RS12355
   MetaNetX MNXR2233

54. formate transport in via proton symport (FORt2r)
   Formate [extracellular space] + proton [extracellular space] ⇌ Formate [cytosol] + proton [cytosol]
   Genes: OGE_RS12440
   MetaNetX MNXR2278

55. D-fructose transport via PEP:Pyr PTS (FRUpts)
   D-Fructose [extracellular space] + Phosphoenolpyruvate [cytosol] → D-Fructose 1-phosphate [cytosol] + Pyruvate [cytosol]
   Genes: (OGE_RS15925 or OGE_RS06535) and (OGE_RS15925 or OGE_RS06535) and OGE_RS15155 and unknown gene and (OGE_RS15925 or OGE_RS06535)
   MetaNetX MNXR82881

56. Transport of D-Fructose via Uniport (FRUt1r)
   D-Fructose [extracellular space] ⇌ D-Fructose [cytosol]
   MetaNetX MNXR99663

57. Galactitol transport via PEP:Pyr PTS (GALTpts)
   galactitol [extracellular space] + Phosphoenolpyruvate [cytosol] → Galactitol 1-phosphate [cytosol] + Pyruvate [cytosol]
   Genes: OGE_RS15155 and OGE_RS16575 and OGE_RS16570 and OGE_RS16580 and unknown gene
   MetaNetX MNXR2532

58. D-galactose transport via ABC system (GALabc), EC 3.6.3.17
   ATP [cytosol] + D-Galactose [extracellular space] + Water [cytosol] → ADP [cytosol] + D-Galactose [cytosol] + proton [cytosol] + hydrogenphosphate [cytosol]
   MetaNetX MNXR50923

59. Galactose Transport (Uniport) (GALt1r)
   D-Galactose [extracellular space] ⇌ D-Galactose [cytosol]
   MetaNetX MNXR100025

60. D-Galactose Transport via Proton Symport (GALt2_2i)
   D-Galactose [extracellular space] + 2 proton [extracellular space] → D-Galactose [cytosol] + 2 proton [cytosol]
   Genes: OGE_RS14315

61. D-glucosamine transport via PEP:Pyr PTS (GAMpts)
   D-Glucosamine [extracellular space] + Phosphoenolpyruvate [cytosol] → D-Glucosamine 6-phosphate [cytosol] + Pyruvate [cytosol]
   Genes: OGE_RS15155 and unknown gene
   MetaNetX MNXR2545

62. gbbtn[c] ABC transport (GBBTNabc)
   ATP [cytosol] + gamma-butyrobetaine [extracellular space] + Water [cytosol] → ADP [cytosol] + gamma-butyrobetaine [cytosol] + proton [cytosol] + hydrogenphosphate [cytosol]
   Genes: OGE_RS14145 and OGE_RS14140 and OGE_RS14145
   MetaNetX MNXR93926

63. D-glucose transport via ABC system (GLCabc), EC 3.6.3.17
   ATP [cytosol] + D-glucose [extracellular space] + Water [cytosol] → ADP [cytosol] + D-glucose [cytosol] + proton [cytosol] + hydrogenphosphate [cytosol]
   Genes: (OGE_RS18210 and OGE_RS18205 and OGE_RS18200) or OGE_RS14690
   MetaNetX MNXR93922

64. D-glucose transport via PEP:Pyr PTS (GLCpts)
   D-glucose [extracellular space] + Phosphoenolpyruvate [cytosol] → D-Glucose 6-phosphate [cytosol] + Pyruvate [cytosol]
   Genes: (OGE_RS15155 and unknown genes or (OGE_RS13415 and OGE_RS13415)
   MetaNetX MNXR93928

65. L-glutamine transport via ABC system (GLNabc), EC 3.6.3.21
   ATP [cytosol] + L-glutamine [extracellular space] + Water [cytosol] → ADP [cytosol] + L-glutamine [cytosol] + proton [cytosol] + hydrogenphosphate [cytosol]
   Genes: OGE_RS06680 and unknown gene and OGE_RS10785
   MetaNetX MNXR2704

66. 4-aminobutyrate/glutamate antiport (GLUABUTt7)
   4-Aminobutanoate [cytosol] + L-glutamate [extracellular space] ⇌ 4-Aminobutanoate [extracellular space] + L-glutamate [cytosol]
   Genes: OGE_RS11645
   MetaNetX MNXR31598

67. Glycyl-L-asparagine transport via ABC system (GLYASNabc)
   ATP [cytosol] + Glycyl-L-asparagine [extracellular space] + Water [cytosol] → ADP [cytosol] + Glycyl-L-asparagine [cytosol] + proton [cytosol] + hydrogenphosphate [cytosol]
   Genes: (OGE_RS12295 or OGE_RS14635) or (OGE_RS12305 or OGE_RS14625) or (OGE_RS14630 or OGE_RS12290) or (OGE_RS12310 or OGE_RS14610)
   MetaNetX MNXR66738

68. Glycyl-L-aspartate transport via ABC system (GLYASPabc)
   ATP [cytosol] + Glycyl-L-aspartate [extracellular space] + Water [cytosol] → ADP [cytosol] + Glycyl-L-aspartate [cytosol] + proton [cytosol] + hydrogenphosphate [cytosol]
   Genes: (OGE_RS14635 or OGE_RS12295) or (OGE_RS12305 or OGE_RS14625) or (OGE_RS14630 or OGE_RS12290) or (OGE_RS12310 or OGE_RS14610)
   MetaNetX MNXR66732

69. Glycine betaine transport via ABC system (GLYBabc)
   ATP [cytosol] + glycine betaine [extracellular space] + Water [cytosol] → ADP [cytosol] + glycine betaine [cytosol] + proton [cytosol] + hydrogenphosphate [cytosol]
   Genes: (OGE_RS14145 and OGE_RS14140 and OGE_RS14145) or OGE_RS10170 or OGE_RS10165 or OGE_RS14140
   MetaNetX MNXR2744

70. Gly-Cys ABC transporter (GLYCYSabc)
   ATP [cytosol] + Gly-Cys [extracellular space] + Water [cytosol] → ADP [cytosol] + Gly-Cys [cytosol] + proton [cytosol] + hydrogenphosphate [cytosol]
   Genes: (OGE_RS14635 or OGE_RS12295) or (OGE_RS12305 or OGE_RS14625) or (OGE_RS14630 or OGE_RS12290) or (OGE_RS14610 or OGE_RS12310)
   MetaNetX MNXR29608

71. Glycerol Transport via Channel (GLYCt)
   Glycerol [cytosol] ⇌ Glycerol [extracellular space]
   Genes: OGE_RS13265 or OGE_RS12395
   MetaNetX MNXR100343

72. Glycyl-L-glutamine transport via ABC system (GLYGLNabc)
   ATP [cytosol] + Glycyl-L-glutamine [extracellular space] + Water [cytosol] → ADP [cytosol] + Glycyl-L-glutamine [cytosol] + proton [cytosol] + hydrogenphosphate [cytosol]
   Genes: (OGE_RS14635 or OGE_RS12295) or (OGE_RS12305 or OGE_RS14625) or (OGE_RS12290 or OGE_RS14630) or (OGE_RS14610 or OGE_RS12310)
   MetaNetX MNXR66739

73. Glycyl-L-glutamate transport via ABC system (GLYGLUabc)
   ATP [cytosol] + Glycyl-L-glutamate [extracellular space] + Water [cytosol] → ADP [cytosol] + Glycyl-L-glutamate [cytosol] + proton [cytosol] + hydrogenphosphate [cytosol]
   Genes: (OGE_RS14635 or OGE_RS12295) or (OGE_RS14625 or OGE_RS12305) or (OGE_RS14630 or OGE_RS12290) or (OGE_RS12310 or OGE_RS14610)
   MetaNetX MNXR66729

74. Transport of Glycylleucine by the Apical Pept1 Amino Acid Transporters (GLYLEUPEPT1tc)
   Glycylleucine [extracellular space] + proton [extracellular space] → Glycylleucine [cytosol] + proton [cytosol]
   Genes: (OGE_RS12295 or OGE_RS14635) or (OGE_RS12305 or OGE_RS14625) or (OGE_RS12290 or OGE_RS14630) or (OGE_RS14610 or OGE_RS12310)
   MetaNetX MNXR100350

75. Glycyl-L-methionine transport via ABC system (GLYMETabc)
   ATP [cytosol] + Glycyl-L-methionine [extracellular space] + Water [cytosol] → ADP [cytosol] + Glycyl-L-methionine [cytosol] + proton [cytosol] + hydrogenphosphate [cytosol]
   Genes: (OGE_RS12295 or OGE_RS14635) or (OGE_RS12305 or OGE_RS14625) or (OGE_RS12290 or OGE_RS14630) or (OGE_RS14610 or OGE_RS12310)
   MetaNetX MNXR66730

76. Glycyl-L-phenylalanine transport via ABC system (GLYPHEabc)
   ATP [cytosol] + Glycylphenylalanine [extracellular space] + Water [cytosol] → ADP [cytosol] + Glycylphenylalanine [cytosol] + proton [cytosol] + hydrogenphosphate [cytosol]
   Genes: (OGE_RS14635 or OGE_RS12295) or (OGE_RS12305 or OGE_RS14625) or (OGE_RS14630 or OGE_RS12290) or (OGE_RS14610 or OGE_RS12310)
   MetaNetX MNXR29610